Lysine metabolism in Staphylococcus aureus M2
Subsystem of AGORA2 Staphylococcus aureus M2, a genome-scale metabolic model of Staphylococcus aureus M2, version 2.01. It holds 7 reactions and 7 genes.

reaction | equation | compartment | EC | gene rule | PMID
4-hydroxy-tetrahydrodipicolinate synthase | L-Aspartate 4-semialdehyde + Pyruvate <=> 4-hydroxy-tetrahydrodipicolinate + H2O + H+ | cytosol | - | 1233245.3.1159.peg | -
4-hydroxy-tetrahydrodipicolinate reductase | 4-hydroxy-tetrahydrodipicolinate + H+ + NADH <=> H2O + NAD+ + 2,3,4,5-Tetrahydrodipicolinate | cytosol | - | 1233245.3.1160.peg | -
L,L-diaminopimelate aminotransferase (irreversible) | L-glutamate + H2O + H+ + 2,3,4,5-Tetrahydrodipicolinate => LL-2,6-Diaminoheptanedioate + 2-Oxoglutarate | cytosol | - | 1233245.3.1161.peg | -
diaminopimelate epimerase | LL-2,6-Diaminoheptanedioate <=> meso-2,6-Diaminoheptanedioate | cytosol | 5.1.1.7 | C679_RS0106290 | -
diaminopimelate decarboxylase | meso-2,6-Diaminoheptanedioate + H+ => CO2 + L-lysine | cytosol | 4.1.1.20 | 1233245.3.258_21.peg | -
Acetyl-L,L-diaminopimelate aminotransferase | 2-Oxoglutarate + N6-Acetyl-LL-2,6-diaminoheptanedioate <=> N Acetyl L 2 amino 6 oxopimelate + L-glutamate | cytosol | 2.6.1.- | 1233245.3.1162.peg | -
N-acetyl-L,L-diaminopimelate deacetylase irreversible | H2O + N6-Acetyl-LL-2,6-diaminoheptanedioate => LL-2,6-Diaminoheptanedioate + Acetate | cytosol | - | 1233245.3.1163_18.peg | -